One subsystem of Path2Models BMID000000140562, a genome-scale metabolic model of Geobacter sulfurreducens (strain ATCC 51573 / DSM 12127 / PCA): 2 reactions and 5 genes.
The model assigns no subsystems; reactions are grouped by the KEGG pathway of their KEGG reaction, so a group may be only a fragment of its pathway. Arrows are two-way because the pipeline did not curate directions.

- 2-oxoglutarate + L-tyrosine zwitterion <-> 3-(4-hydroxyphenyl)pyruvate + L-glutamate in the intracellular. L-tyrosine:2-oxoglutarate aminotransferase (EC 2.6.1.1, 2.6.1.5, 2.6.1.57, 2.6.1.9), encoded by GSU1061 or GSU1242 or GSU3099. KEGG R00734.
- prephenate + NAD(+) <-> NADH(2-) + CO(2) + 3-(4-hydroxyphenyl)pyruvate in the intracellular. Prephenate:NAD+ oxidoreductase(decarboxylating) (EC 1.3.1.12, 1.3.1.43, 1.3.1.52), encoded by GSU2607 or MetaCyc_GH27_2641_MONOMER. KEGG R01728.

Subsystem: Novobiocin biosynthesis